Riboflavin metabolism - Burkholderia thailandensis 2002721723
KEGG pathway btq00740
Organism: Burkholderia thailandensis 2002721723 (Prokaryotes > Bacteria > Betaproteobacteria > Burkholderia)
Genes are placed on KEGG's reference pathway by orthology. The organism may not use every step.
Class: Metabolism > Metabolism of cofactors and vitamins

## Riboflavin biosynthesis, plants and bacteria, GTP => riboflavin/FMN/FAD (module M00125, partly present)
1. GTP => 2,5-Diamino-6-(5-phospho-D-ribosylamino)pyrimidin-4(3H)-one. GTP + 4 H2O <=> Formate + 2,5-Diamino-6-(5-phospho-D-ribosylamino)pyrimidin-4(3H)-one + 2 Orthophosphate (R00425, EC 3.5.4.25). Catalysed by GTP cyclohydrolase II: ribA (BTQ_4800), BTQ_4569; 3,4-dihydroxy 2-butanone 4-phosphate synthase / GTP cyclohydrolase II: ribB (BTQ_2390).
2. 2,5-Diamino-6-(5-phospho-D-ribosylamino)pyrimidin-4(3H)-one => 5-Amino-6-(5'-phosphoribosylamino)uracil. 2,5-Diamino-6-(5-phospho-D-ribosylamino)pyrimidin-4(3H)-one + H2O <=> 5-Amino-6-(5'-phosphoribosylamino)uracil + Ammonia (R03459, EC 3.5.4.26). Catalysed by diaminohydroxyphosphoribosylaminopyrimidine deaminase / 5-amino-6-(5-phosphoribosylamino)uracil reductase: ribD (BTQ_2381), ribD (BTQ_4565).
3. 5-Amino-6-(5'-phosphoribosylamino)uracil => 5-Amino-6-(5'-phospho-D-ribitylamino)uracil. 5-Amino-6-(5'-phospho-D-ribitylamino)uracil + NADP+ <=> 5-Amino-6-(5'-phosphoribosylamino)uracil + NADPH + H+ (R03458, EC 1.1.1.193). Catalysed by diaminohydroxyphosphoribosylaminopyrimidine deaminase / 5-amino-6-(5-phosphoribosylamino)uracil reductase: ribD.
4. 5-Amino-6-(5'-phospho-D-ribitylamino)uracil => 5-Amino-6-(1-D-ribitylamino)uracil. Reaction R07280. No gene is listed for this step.
5. New starting compound: D-Ribulose 5-phosphate => L-3,4-Dihydroxybutan-2-one 4-phosphate. D-Ribulose 5-phosphate <=> L-3,4-Dihydroxybutan-2-one 4-phosphate + Formate (R07281, EC 4.1.99.12). Catalysed by 3,4-dihydroxy 2-butanone 4-phosphate synthase: ribB (BTQ_616); 3,4-dihydroxy 2-butanone 4-phosphate synthase / GTP cyclohydrolase II: ribB.
6. 5-Amino-6-(1-D-ribitylamino)uracil + L-3,4-Dihydroxybutan-2-one 4-phosphate => 6,7-Dimethyl-8-(D-ribityl)lumazine. 5-Amino-6-(1-D-ribitylamino)uracil + L-3,4-Dihydroxybutan-2-one 4-phosphate <=> 6,7-Dimethyl-8-(D-ribityl)lumazine + 2 H2O + Orthophosphate (R04457, EC 2.5.1.78). Catalysed by 6,7-dimethyl-8-ribityllumazine synthase: ribH (BTQ_2391).
7. 6,7-Dimethyl-8-(D-ribityl)lumazine => Riboflavin. 2 6,7-Dimethyl-8-(D-ribityl)lumazine <=> Riboflavin + 5-Amino-6-(1-D-ribitylamino)uracil (R00066, EC 2.5.1.9). Catalysed by riboflavin synthase: ribE (BTQ_2382).
8. Riboflavin => FMN. ATP + Riboflavin <=> ADP + FMN (R00549, EC 2.7.1.26). Catalysed by riboflavin kinase / FMN adenylyltransferase: ribF (BTQ_791).
9. FMN => FAD. ATP + FMN <=> Diphosphate + FAD (R00161, EC 2.7.7.2). Catalysed by riboflavin kinase / FMN adenylyltransferase: ribF.

## Further reactions
* FMN => Reduced FMN. Reduced FMN + NAD+ <=> FMN + NADH + H+ (R05705, EC 1.5.1.36). Catalysed by flavin reductase (NADH): hpaC (BTQ_3610).
* Reduced FMN => Dimethylbenzimidazole. Reduced FMN + Oxygen <=> Dimethylbenzimidazole + D-Erythrose 4-phosphate + H2O (R09083, EC 1.13.11.79). Catalysed by 5,6-dimethylbenzimidazole synthase: bluB (BTQ_2531).
* Dimethylallyl phosphate + Reduced FMN => Prenylated FMNH2. Dimethylallyl phosphate + Reduced FMN <=> Prenylated FMNH2 + Orthophosphate (R11225, EC 2.5.1.129). Catalysed by flavin prenyltransferase: BTQ_2870.
* FMN => Reduced FMN. Reduced FMN + NADP+ <=> FMN + NADPH + H+ (R05706, EC 1.5.1.38). Catalysed by FMN reductase: BTQ_4259.
* Riboflavin => Reduced riboflavin. Reduced riboflavin + NAD+ <=> Riboflavin + NADH + H+ (R09750, EC 1.5.1.36). Catalysed by flavin reductase (NADH): hpaC.
* FAD => FADH2. FADH2 + NAD+ <=> FAD + NADH + H+ (R09748, EC 1.5.1.36). Catalysed by flavin reductase (NADH): hpaC.
* Dimethylallyl diphosphate => Dimethylallyl phosphate. Dimethylallyl diphosphate + H2O <=> Dimethylallyl phosphate + Orthophosphate (R12896, EC 3.6.1.-). Catalysed by ADP-ribose diphosphatase: BTQ_1100.
* Prenol => Dimethylallyl phosphate. Prenol + ATP <=> Dimethylallyl phosphate + ADP (R12897, EC 2.7.1.-). Catalysed by hydroxyethylthiazole kinase: BTQ_4555.
